Pathway: Biosynthesis of secondary metabolites - Brachypodium distachyon (stiff brome) (part 5 of 5)
KEGG pathway bdi01110
Organism: Brachypodium distachyon (stiff brome) (Eukaryotes > Plants > Monocots > Grass family)
The steps and any description are KEGG's general ones. This genome's genes are matched to them by orthology.

[Further reactions]
Succinate <=> Fumarate. Quinone + Succinate <=> Hydroquinone + Fumarate (R02164, EC 1.3.5.1). Catalysed by succinate dehydrogenase (ubiquinone) flavoprotein subunit: 100823502, 100831380; succinate dehydrogenase (ubiquinone) iron-sulfur subunit: 100839755, 100841750; succinate dehydrogenase (ubiquinone) cytochrome b560 subunit: 100828671, 100845567; succinate dehydrogenase (ubiquinone) subunit 4: 100825203, 100846386.
O-Phospho-L-homoserine <=> L-Cystathionine. O-Phospho-L-homoserine + L-Cysteine <=> L-Cystathionine + Orthophosphate (R13363, EC 2.5.1.160). Catalysed by plant cystathionine gamma-synthase: 100837599, 100842309.
L-Threonine <=> Glycine. L-Threonine <=> Glycine + Acetaldehyde (R00751, EC 4.1.2.48). Catalysed by threonine aldolase: 100842610.
L-Threonine <=> 2-Oxobutanoate. L-Threonine <=> 2-Oxobutanoate + Ammonia (R00996, EC 4.3.1.19). Catalysed by threonine dehydratase: 100823181, 100838038.
Abscisate <=> 8'-Hydroxyabscisate. Abscisate + [Reduced NADPH---hemoprotein reductase] + Oxygen <=> 8'-Hydroxyabscisate + [Oxidized NADPH---hemoprotein reductase] + H2O (R07202, EC 1.14.14.137). Catalysed by (+)-abscisic acid 8'-hydroxylase: 100833286, 100837492.
dTDP-L-rhamnose <=> dTDP-4-oxo-6-deoxy-D-glucose. dTDP-L-rhamnose + NADP+ <=> dTDP-4-oxo-6-deoxy-D-glucose + NADPH + H+ (R08935, EC 1.1.1.-). Catalysed by 3,5-epimerase/4-reductase: 100845999.
Geranyl diphosphate <=> (+)-Linalool. Geranyl diphosphate + H2O <=> (+)-Linalool + Diphosphate (R07631, EC 4.2.3.25). Catalysed by (3S)-linalool synthase: 100823591.
Geranyl diphosphate <=> all-trans-Nonaprenyl diphosphate. Geranyl diphosphate + 7 Isopentenyl diphosphate <=> all-trans-Nonaprenyl diphosphate + 7 Diphosphate (R09250, EC 2.5.1.84). Catalysed by all-trans-nonaprenyl-diphosphate synthase: 100826224, 100835146.
delta-Carotene <=> epsilon-Carotene (R07840, EC 5.5.1.18). Catalysed by lycopene epsilon-cyclase: 100821922.
beta-Carotene <=> 9-cis-beta-Carotene (R10282, EC 5.2.1.14). Catalysed by beta-carotene isomerase: 100825245.
9-cis-beta-Carotene <=> 9-cis-10'-Apo-beta-carotenal. 9-cis-beta-Carotene + Oxygen <=> 9-cis-10'-Apo-beta-carotenal + beta-Ionone (R10557, EC 1.13.11.68). Catalysed by 9-cis-beta-carotene 9',10'-cleaving dioxygenase: 100822197.
9-cis-10'-Apo-beta-carotenal <=> Carlactone. 9-cis-10'-Apo-beta-carotenal + 2 Oxygen <=> Carlactone + (2E,4E,6E)-7-Hydroxy-4-methylhepta-2,4,6-trienal (R10558, EC 1.13.11.69). Catalysed by carlactone synthase / all-trans-10'-apo-beta-carotenal 13,14-cleaving dioxygenase: 100831734.
Links Echinenone and 3'-Hydroxyechinenone. Echinenone + 2 Reduced ferredoxin + H+ + Oxygen <=> 3'-Hydroxyechinenone + 2 Oxidized ferredoxin + H2O (R07561, EC 1.14.15.24). Catalysed by beta-carotene 3-hydroxylase: 100836591, 100837035.
Links 3'-Hydroxyechinenone and Adonixanthin. 3'-Hydroxyechinenone + 2 Reduced ferredoxin + H+ + Oxygen <=> Adonixanthin + 2 Oxidized ferredoxin + H2O (R07569, EC 1.14.15.24). Catalysed by beta-carotene 3-hydroxylase: 100836591, 100837035.
Echinenone <=> 3-Hydroxyechinenone. Echinenone + 2 Reduced ferredoxin + H+ + Oxygen <=> 3-Hydroxyechinenone + 2 Oxidized ferredoxin + H2O (R07562, EC 1.14.15.24). Catalysed by beta-carotene 3-hydroxylase: 100836591, 100837035.
3-Hydroxyechinenone <=> Adonixanthin. 3-Hydroxyechinenone + 2 Reduced ferredoxin + H+ + Oxygen <=> Adonixanthin + 2 Oxidized ferredoxin + H2O (R07570, EC 1.14.15.24). Catalysed by beta-carotene 3-hydroxylase: 100836591, 100837035.
Dihydrokaempferol <=> Taxifolin. Dihydrokaempferol + [Reduced NADPH---hemoprotein reductase] + Oxygen <=> Taxifolin + [Oxidized NADPH---hemoprotein reductase] + H2O (R03124, EC 1.14.14.81, 1.14.14.82). Catalysed by flavonoid 3'-monooxygenase: 100832738, 100840140, 100844617, 104583406; flavonoid 3',5'-hydroxylase: 100832240, 100842616.
Dihydrokaempferol <=> Kaempferol. Dihydrokaempferol + 2-Oxoglutarate + Oxygen <=> Kaempferol + Succinate + CO2 + H2O (R03126, EC 1.14.20.6). Catalysed by flavonol synthase: 100831956.
Kaempferol <=> Quercetin. Kaempferol + [Reduced NADPH---hemoprotein reductase] + Oxygen <=> Quercetin + [Oxidized NADPH---hemoprotein reductase] + H2O (R06538, EC 1.14.14.81, 1.14.14.82). Catalysed by flavonoid 3'-monooxygenase: 100832738, 100840140, 100844617, 104583406; flavonoid 3',5'-hydroxylase: 100832240, 100842616.
Kaempferol 3-O-glucoside <=> Kaempferol-3-O-rutinoside. Kaempferol 3-O-glucoside + UDP-L-rhamnose <=> Kaempferol-3-O-rutinoside + UDP (R12046, EC 2.4.1.159). Catalysed by flavonol-3-O-glucoside L-rhamnosyltransferase: 100838243, 100838538.
cis-3,4-Leucopelargonidin <=> Afzelechin. cis-3,4-Leucopelargonidin + NADPH + H+ <=> Afzelechin + NADP+ + H2O (R06615, EC 1.17.1.3). Catalysed by leucoanthocyanidin reductase: 100839668.
Pelargonidin <=> Pelargonidin 3-O-glucoside. Pelargonidin + UDP-glucose <=> Pelargonidin 3-O-glucoside + UDP (R06534, EC 2.4.1.115). Catalysed by anthocyanidin 3-O-glucosyltransferase: 100841090.
Fe-coproporphyrin III <=> Coproporphyrin III. Fe-coproporphyrin III + 2 H+ <=> Coproporphyrin III + Fe2+ (R11329, EC 4.99.1.9). Catalysed by protoporphyrin/coproporphyrin ferrochelatase: 100837011, 100840234, 100843857.
Aminofructose 6-phosphate <=> Iminoerythrose 4-phosphate. Aminofructose 6-phosphate + D-Ribose 5-phosphate <=> Iminoerythrose 4-phosphate + Sedoheptulose 7-phosphate (R06590, EC 2.2.1.1). Catalysed by transketolase: 100837200, 100841910.
Cadaverine <=> 5-Aminopentanal. Cadaverine + H2O + Oxygen <=> 5-Aminopentanal + Ammonia + Hydrogen peroxide (R06740, EC 1.4.3.21). Catalysed by primary-amine oxidase: 100824747, 100837848, 100845872.
AMP <=> ADP. ADP + H2O <=> AMP + Orthophosphate (R00122, EC 3.6.1.5). Catalysed by apyrase: 100833921, 100838315; apyrase: 100822906, 100825383, 100834806, 100834835.
AMP <=> ADP. ATP + AMP <=> 2 ADP (R00127, EC 2.7.4.3). Catalysed by adenylate kinase: 100822074, 100828429, 100840281, 100840739, 100841449, 100845101; adenylate kinase: 100836310.
AMP <=> IMP. AMP + H2O <=> IMP + Ammonia (R00181, EC 3.5.4.6). Catalysed by AMP deaminase: 100840524, 100840891.
IMP <=> 1-(5'-Phosphoribosyl)-5-formamido-4-imidazolecarboxamide. IMP + H2O <=> 1-(5'-Phosphoribosyl)-5-formamido-4-imidazolecarboxamide (R01127, EC 3.5.4.10). Catalysed by phosphoribosylaminoimidazolecarboxamide formyltransferase / IMP cyclohydrolase: 100832800, 100832978.
IMP <=> Xanthosine 5'-phosphate. IMP + NAD+ + H2O <=> Xanthosine 5'-phosphate + NADH + H+ (R01130, EC 1.1.1.205). Catalysed by IMP dehydrogenase: 100827925.
Xanthosine 5'-phosphate <=> Xanthine. Xanthosine 5'-phosphate + Diphosphate <=> Xanthine + 5-Phospho-alpha-D-ribose 1-diphosphate (R02142, EC 2.4.2.8). Catalysed by hypoxanthine phosphoribosyltransferase: 100837563.
Xanthosine 5'-phosphate <=> Xanthosine. Xanthosine 5'-phosphate + H2O <=> Xanthosine + Orthophosphate (R02719, EC 3.1.3.5). Catalysed by 5'/3'-nucleotidase: 100836897, 100842342.
L-Asparagine <=> L-Aspartate. L-Asparagine + H2O <=> L-Aspartate + Ammonia (R00485, EC 3.5.1.1). Catalysed by L-asparaginase / beta-aspartyl-peptidase: 100838056, 100840890, 100845946.
Sulfate <=> Adenylyl sulfate. ATP + Sulfate <=> Diphosphate + Adenylyl sulfate (R00529, EC 2.7.7.4). Catalysed by 3'-phosphoadenosine 5'-phosphosulfate synthase: 100832387, 100837643.
L-Asparagine <=> L-Aspartate. ATP + L-Aspartate + L-Glutamine + H2O <=> AMP + Diphosphate + L-Asparagine + L-Glutamate (R00578, EC 6.3.5.4). Catalysed by asparagine synthase (glutamine-hydrolysing): 100830419, 100830770, 100839462.
N-Acetylornithine <=> L-Ornithine. N-Acetylornithine + H2O <=> Acetate + L-Ornithine (R00669, EC 3.5.1.14, 3.5.1.16). Catalysed by acetylornithine deacetylase: 100831737; aminoacylase: 100826836, 100839108.
(S)-Lactate <=> Pyruvate. (S)-Lactate + NAD+ <=> Pyruvate + NADH + H+ (R00703, EC 1.1.1.27). Catalysed by L-lactate dehydrogenase: 100846734.
Ethanol <=> Acetaldehyde. Ethanol + NADP+ <=> Acetaldehyde + NADPH + H+ (R00746, EC 1.1.1.2). Catalysed by alcohol dehydrogenase (NADP+): 100821904, 100822521, 100825600, 100843184, 100846809.
Ethanol <=> Acetaldehyde. Ethanol + NAD+ <=> Acetaldehyde + NADH + H+ (R00754, EC 1.1.1.1). Catalysed by alcohol dehydrogenase: 100826134, 100832659; S-(hydroxymethyl)glutathione dehydrogenase / alcohol dehydrogenase: 100821142, 100822825, 100828897, 100838531, 100844236; alcohol dehydrogenase class-P: 100826134, 100832659, 100840260, 100840565, 100840863.
5-Phosphoribosylamine <=> 5-Phospho-alpha-D-ribose 1-diphosphate. 5-Phosphoribosylamine + Diphosphate + L-Glutamate <=> L-Glutamine + 5-Phospho-alpha-D-ribose 1-diphosphate + H2O (R01072, EC 2.4.2.14). Catalysed by amidophosphoribosyltransferase: 100836433, 100841735.
L-Leucine <=> 4-Methyl-2-oxopentanoate. L-Leucine + 2-Oxoglutarate <=> 4-Methyl-2-oxopentanoate + L-Glutamate (R01090, EC 2.6.1.42). Catalysed by branched-chain amino acid aminotransferase: 100829265, 100837096, 100837615, 100839637.
Butanoyl-CoA <=> Crotonoyl-CoA. Butanoyl-CoA + FAD <=> FADH2 + Crotonoyl-CoA (R01175, EC 1.3.3.6, 1.3.8.7). Catalysed by acyl-CoA oxidase: 100824216, 100828594, 100832855, 100840647, 100841774; acyl-CoA dehydrogenase: 100836704.
L-Asparagine <=> 3-Cyano-L-alanine. L-Asparagine <=> 3-Cyano-L-alanine + H2O (R01267, EC 3.5.5.4, 4.2.1.65). Catalysed by beta-cyano-L-alanine hydratase/nitrilase: 100822233, 100822856.
alpha-D-Glucose <=> beta-D-Glucose (R01602, EC 5.1.3.3). Catalysed by aldose 1-epimerase: 100829342, 100835293, 100837094, 100837503, 100843923, 100844223, 100844522.
beta-D-Glucose <=> beta-D-Glucose 6-phosphate. ATP + beta-D-Glucose <=> ADP + beta-D-Glucose 6-phosphate (R01600, EC 2.7.1.1). Catalysed by hexokinase: 100823060, 100824391, 100826327, 100830315, 100832143, 100835291, 100837243, 100838090, 100844559.
alpha-D-Glucose <=> alpha-D-Glucose 6-phosphate. ATP + alpha-D-Glucose <=> ADP + alpha-D-Glucose 6-phosphate (R01786, EC 2.7.1.1). Catalysed by hexokinase: 100823060, 100824391, 100826327, 100830315, 100832143, 100835291, 100837243, 100838090, 100844559.
(S)-3-Hydroxybutanoyl-CoA <=> Acetoacetyl-CoA. (S)-3-Hydroxybutanoyl-CoA + NAD+ <=> Acetoacetyl-CoA + NADH + H+ (R01975, EC 1.1.1.35). Catalysed by enoyl-CoA hydratase/3-hydroxyacyl-CoA dehydrogenase: 100826280, 100827794, 100842445.
2-Hexaprenyl-3-methyl-5-hydroxy-6-methoxy-1,4-benzoquinone <=> Ubiquinone-6. 2-Hexaprenyl-3-methyl-5-hydroxy-6-methoxy-1,4-benzoquinone + S-Adenosyl-L-methionine <=> Ubiquinone-6 + S-Adenosyl-L-homocysteine (R02175, EC 2.1.1.64). Catalysed by polyprenyldihydroxybenzoate methyltransferase / 3-demethylubiquinol 3-O-methyltransferase: 100838272.
N-Acetylornithine <=> N-Acetyl-L-glutamate 5-semialdehyde. N-Acetylornithine + 2-Oxoglutarate <=> N-Acetyl-L-glutamate 5-semialdehyde + L-Glutamate (R02283, EC 2.6.1.11). Catalysed by acetylornithine aminotransferase: 100838290.
Cinnamaldehyde <=> Cinnamoyl-CoA. Cinnamaldehyde + CoA + NADP+ <=> Cinnamoyl-CoA + NADPH + H+ (R02506, EC 1.2.1.44). Catalysed by cinnamoyl-CoA reductase: 100822430, 100822439, 100822750, 100823534, 100823680, 100831132, 100831271, 100832790, 100840321.
(+)-Neomenthol <=> (-)-Menthone. (+)-Neomenthol + NADP+ <=> (-)-Menthone + NADPH + H+ (R02548, EC 1.1.1.208). Catalysed by (+)-neomenthol dehydrogenase: 100832686, 100837839, 100838437, 100839967, 104583414, 112269522, 112269524.
Prunasin <=> Mandelonitrile. Prunasin + H2O <=> Mandelonitrile + D-Glucose (R02558, EC 3.2.1.21). Catalysed by beta-glucosidase: 100821583, 100822045, 100822927, 100822990, 100824027, 100824742, 100827055, 100830130, 100834825, 100835346, 100835654, 100836659, 100838459, 100838973, 100839264, 100839571, 100840604, 112271537; beta-glucosidase: 100822901, 100824235, 100825601, 100844073, 100845030, 100846247; beta-glucosidase: 100822049, 100829851, 100830157, 100830468, 100833042, 100838545, 100843130.
Long-chain acyl-CoA <=> Long-chain fatty acid. Long-chain acyl-CoA + H2O <=> Long-chain fatty acid + CoA (R09450, EC 3.1.2.2). Catalysed by acyl-coenzyme A thioesterase 1/2/4: 100842302.
Long-chain acyl-CoA <=> Wax ester (R09474, EC 2.3.1.20). Catalysed by diacylglycerol/phytol O-acyltransferase: 100821255, 100822939.
Long-chain acyl-CoA <=> Long-chain alcohol. Long-chain acyl-CoA + 2 NADPH + 2 H+ <=> Long-chain alcohol + 2 NADP+ + CoA (R10104, EC 1.2.1.84). Catalysed by alcohol-forming fatty acyl-CoA reductase: 100822349, 100824003, 100827426, 100842081, 100842391, 100845156.
Long-chain alcohol <=> Wax ester. Long-chain acyl-CoA + Long-chain alcohol <=> CoA + Wax ester (R13459, EC 2.3.1.75). Catalysed by long-chain-alcohol O-fatty-acyltransferase: 100824933, 106865473.
Tropine <=> Tropinone. Tropine + NADP+ <=> Tropinone + NADPH + H+ (R02832, EC 1.1.1.206). Catalysed by tropinone reductase I: 100823396, 100829504, 100837602, 100837822, 100837913, 100838517, 100839544, 100839685, 106866905.
Prunasin <=> Amygdalin. Prunasin + D-Glucose <=> Amygdalin + H2O (R02985, EC 3.2.1.21). Catalysed by beta-glucosidase: 100821583, 100822045, 100822927, 100822990, 100824027, 100824742, 100827055, 100830130, 100834825, 100835346, 100835654, 100836659, 100838459, 100838973, 100839264, 100839571, 100840604, 112271537; beta-glucosidase: 100822901, 100824235, 100825601, 100844073, 100845030, 100846247; beta-glucosidase: 100822049, 100829851, 100830157, 100830468, 100833042, 100838545, 100843130.
(S)-3-Hydroxybutanoyl-CoA <=> Crotonoyl-CoA. (S)-3-Hydroxybutanoyl-CoA <=> Crotonoyl-CoA + H2O (R03026, EC 4.2.1.17). Catalysed by enoyl-CoA hydratase: 100829229; enoyl-CoA hydratase/3-hydroxyacyl-CoA dehydrogenase: 100826280, 100827794, 100842445.
(S)-2-Methylbutanoyl-CoA <=> 2-Methylbut-2-enoyl-CoA. (S)-2-Methylbutanoyl-CoA + Acceptor <=> 2-Methylbut-2-enoyl-CoA + Reduced acceptor (R03172, EC 1.3.8.7). Catalysed by acyl-CoA dehydrogenase: 100836704.
Links (S)-2-Methylbutanoyl-CoA and CoA. (S)-2-Methylbutanoyl-CoA + Enzyme N6-(dihydrolipoyl)lysine <=> CoA + [Dihydrolipoyllysine-residue (2-methylpropanoyl)transferase] S-(2-methylbutanoyl)dihydrolipoyllysine (R03174, EC 2.3.1.168). Catalysed by 2-oxoisovalerate dehydrogenase E2 component (dihydrolipoyl transacylase): 100837376.
Lathosterol <=> 5alpha-Cholest-8-en-3beta-ol (R03353, EC 5.3.3.5). Catalysed by cholestenol Delta-isomerase: 100828892.
(3Z)-Phytochromobilin <=> Biliverdin. (3Z)-Phytochromobilin + 2 Oxidized ferredoxin <=> Biliverdin + 2 Reduced ferredoxin (R03678, EC 1.3.7.4). Catalysed by phytochromobilin:ferredoxin oxidoreductase: 100829998.
5-Phosphoribosylamine <=> 5'-Phosphoribosylglycinamide. ATP + 5-Phosphoribosylamine + Glycine <=> ADP + Orthophosphate + 5'-Phosphoribosylglycinamide (R04144, EC 6.3.4.13). Catalysed by phosphoribosylamine---glycine ligase: 100830252, 100839999.
5'-Phosphoribosylglycinamide <=> 5'-Phosphoribosyl-N-formylglycinamide. 10-Formyltetrahydrofolate + 5'-Phosphoribosylglycinamide <=> Tetrahydrofolate + 5'-Phosphoribosyl-N-formylglycinamide (R04325, EC 2.1.2.2). Catalysed by phosphoribosylglycinamide formyltransferase: 100832826, 100841354.
5'-Phosphoribosyl-N-formylglycinamide <=> 2-(Formamido)-N1-(5'-phosphoribosyl)acetamidine. ATP + 5'-Phosphoribosyl-N-formylglycinamide + L-Glutamine + H2O <=> ADP + Orthophosphate + 2-(Formamido)-N1-(5'-phosphoribosyl)acetamidine + L-Glutamate (R04463, EC 6.3.5.3). Catalysed by phosphoribosylformylglycinamidine synthase: 100822243, 100835695.
2-(Formamido)-N1-(5'-phosphoribosyl)acetamidine <=> Aminoimidazole ribotide. ATP + 2-(Formamido)-N1-(5'-phosphoribosyl)acetamidine <=> ADP + Orthophosphate + Aminoimidazole ribotide (R04208, EC 6.3.3.1). Catalysed by phosphoribosylformylglycinamidine cyclo-ligase: 100826949.
1-(5-Phospho-D-ribosyl)-5-amino-4-imidazolecarboxylate <=> Aminoimidazole ribotide. 1-(5-Phospho-D-ribosyl)-5-amino-4-imidazolecarboxylate <=> Aminoimidazole ribotide + CO2 (R04209, EC 4.1.1.21). Catalysed by phosphoribosylaminoimidazole carboxylase: 100840405.
1-(5-Phospho-D-ribosyl)-5-amino-4-imidazolecarboxylate <=> 1-(5'-Phosphoribosyl)-5-amino-4-(N-succinocarboxamide)-imidazole. ATP + 1-(5-Phospho-D-ribosyl)-5-amino-4-imidazolecarboxylate + L-Aspartate <=> ADP + Orthophosphate + 1-(5'-Phosphoribosyl)-5-amino-4-(N-succinocarboxamide)-imidazole (R04591, EC 6.3.2.6). Catalysed by phosphoribosylaminoimidazole-succinocarboxamide synthase: 100829436, 100846681.
1-(5'-Phosphoribosyl)-5-amino-4-(N-succinocarboxamide)-imidazole <=> 1-(5'-Phosphoribosyl)-5-amino-4-imidazolecarboxamide. 1-(5'-Phosphoribosyl)-5-amino-4-(N-succinocarboxamide)-imidazole <=> Fumarate + 1-(5'-Phosphoribosyl)-5-amino-4-imidazolecarboxamide (R04559, EC 4.3.2.2). Catalysed by adenylosuccinate lyase: 100825138.
1-(5'-Phosphoribosyl)-5-amino-4-imidazolecarboxamide <=> 1-(5'-Phosphoribosyl)-5-formamido-4-imidazolecarboxamide. 10-Formyltetrahydrofolate + 1-(5'-Phosphoribosyl)-5-amino-4-imidazolecarboxamide <=> Tetrahydrofolate + 1-(5'-Phosphoribosyl)-5-formamido-4-imidazolecarboxamide (R04560, EC 2.1.2.3). Catalysed by phosphoribosylaminoimidazolecarboxamide formyltransferase / IMP cyclohydrolase: 100832800, 100832978.
(2S,3S)-3-Hydroxy-2-methylbutanoyl-CoA <=> 2-Methylbut-2-enoyl-CoA. (2S,3S)-3-Hydroxy-2-methylbutanoyl-CoA <=> 2-Methylbut-2-enoyl-CoA + H2O (R04204, EC 4.2.1.17). Catalysed by enoyl-CoA hydratase: 100829229.
Divinyl chlorophyllide a <=> Chlorophyllide. Divinyl chlorophyllide a + NADPH + H+ <=> Chlorophyllide + NADP+ (R06272, EC 1.3.1.75). Catalysed by divinyl chlorophyllide a 8-vinyl-reductase: 100843699.
Chlorophyllide <=> Protochlorophyllide. Chlorophyllide + NADP+ <=> Protochlorophyllide + NADPH + H+ (R03845, EC 1.3.1.33). Catalysed by protochlorophyllide reductase: 100821409, 100824873.
Protochlorophyllide <=> Divinylprotochlorophyllide. Divinylprotochlorophyllide + NADPH + H+ <=> Protochlorophyllide + NADP+ (R06896, EC 1.3.1.75). Catalysed by divinyl chlorophyllide a 8-vinyl-reductase: 100843699.
Chlorophyllide <=> Chlorophyll a. Chlorophyll a + H2O <=> Chlorophyllide + Phytol (R05618, EC 3.1.1.14). Catalysed by chlorophyllase: 100824120, 100833871, 100835336, 100839712.
Chlorophyll a <=> Pheophytin a. Chlorophyll a + 2 H+ <=> Pheophytin a + Magnesium cation (R08584, EC 4.99.1.10). Catalysed by magnesium dechelatase: 100822302, 100837300.
Chlorophyllide <=> Chlorophyll a. Chlorophyllide + Phytyl diphosphate <=> Chlorophyll a + Diphosphate (R06284, EC 2.5.1.62). Catalysed by chlorophyll/bacteriochlorophyll a synthase: 100841031.
Chlorophyllide <=> 7(1)-Hydroxychlorophyllide a. Chlorophyllide + Oxygen + NADPH + H+ <=> 7(1)-Hydroxychlorophyllide a + H2O + NADP+ (R08203, EC 1.14.13.122). Catalysed by chlorophyllide a oxygenase: 100823044.
7(1)-Hydroxychlorophyllide a <=> Chlorophyllide b. 7(1)-Hydroxychlorophyllide a + Oxygen + NADPH + H+ <=> Chlorophyllide b + 2 H2O + NADP+ (R08204, EC 1.14.13.122). Catalysed by chlorophyllide a oxygenase: 100823044.
Chlorophyllide b <=> Chlorophyll b. Chlorophyllide b + Phytyl diphosphate <=> Chlorophyll b + Diphosphate (R09067, EC 2.5.1.62). Catalysed by chlorophyll/bacteriochlorophyll a synthase: 100841031.
Chlorophyll b <=> 7(1)-Hydroxychlorophyll a. 7(1)-Hydroxychlorophyll a + NAD+ <=> Chlorophyll b + NADH + H+ (R09069, EC 1.1.1.294). Catalysed by chlorophyll(ide) b reductase: 100842430, 100846349.
7(1)-Hydroxychlorophyll a <=> Chlorophyll a. 7(1)-Hydroxychlorophyll a + 2 Reduced ferredoxin + 2 H+ <=> Chlorophyll a + 2 Oxidized ferredoxin + H2O (R09071, EC 1.17.7.2). Catalysed by 7-hydroxymethyl chlorophyll a reductase: 100841555.
Chlorophyll b <=> 7(1)-Hydroxychlorophyll a. 7(1)-Hydroxychlorophyll a + NADP+ <=> Chlorophyll b + NADPH + H+ (R09070, EC 1.1.1.294). Catalysed by chlorophyll(ide) b reductase: 100842430, 100846349.
Chlorophyllide b <=> Chlorophyll b. Chlorophyll b + H2O <=> Chlorophyllide b + Phytol (R09068, EC 3.1.1.14). Catalysed by chlorophyllase: 100824120, 100833871, 100835336, 100839712.
7(1)-Hydroxychlorophyllide a <=> Chlorophyllide b. 7(1)-Hydroxychlorophyllide a + NAD+ <=> Chlorophyllide b + NADH + H+ (R08914, EC 1.1.1.294). Catalysed by chlorophyll(ide) b reductase: 100842430, 100846349.
7(1)-Hydroxychlorophyllide a <=> Chlorophyllide b. 7(1)-Hydroxychlorophyllide a + NADP+ <=> Chlorophyllide b + NADPH + H+ (R08915, EC 1.1.1.294). Catalysed by chlorophyll(ide) b reductase: 100842430, 100846349.
Chlorophyllide <=> Pheophorbide a. Chlorophyllide + 2 H+ <=> Pheophorbide a + Magnesium cation (R09033, EC 4.99.1.10). Catalysed by magnesium dechelatase: 100822302, 100837300.
Pheophorbide a <=> Red chlorophyll catabolite. Pheophorbide a + 2 Reduced ferredoxin + 2 H+ + Oxygen <=> Red chlorophyll catabolite + 2 Oxidized ferredoxin (R08921, EC 1.14.15.17). Catalysed by pheophorbide a oxygenase: 100840185.
Bacteriochlorophyllide a <=> Geranylgeranyl bacteriochlorophyllide a. Geranylgeranyl diphosphate + Bacteriochlorophyllide a <=> Geranylgeranyl bacteriochlorophyllide a + Diphosphate (R11514, EC 2.5.1.133). Catalysed by chlorophyll/bacteriochlorophyll a synthase: 100841031.
Divinyl chlorophyllide a <=> Divinylprotochlorophyllide. Divinyl chlorophyllide a + NADP+ <=> Divinylprotochlorophyllide + NADPH + H+ (R06286, EC 1.3.1.33). Catalysed by protochlorophyllide reductase: 100821409, 100824873.
(-)-Epiafzelechin <=> Pelargonidin. (-)-Epiafzelechin + 2 NADP+ <=> Pelargonidin + 2 NADPH + H+ (R06541, EC 1.3.1.77). Catalysed by anthocyanidin reductase: 100834459, 100834762, 100835070.
(-)-Epicatechin <=> Cyanidin. (-)-Epicatechin + 2 NADP+ <=> Cyanidin + 2 NADPH + H+ (R06542, EC 1.3.1.77). Catalysed by anthocyanidin reductase: 100834459, 100834762, 100835070.
Leucocyanidin <=> Taxifolin. Leucocyanidin + NADP+ <=> Taxifolin + NADPH + H+ (R03636, EC 1.1.1.219). Catalysed by bifunctional dihydroflavonol 4-reductase/flavanone 4-reductase: 100845692.
Leucocyanidin <=> (+)-Catechin. Leucocyanidin + NADPH + H+ <=> (+)-Catechin + NADP+ + H2O (R06532, EC 1.17.1.3). Catalysed by leucoanthocyanidin reductase: 100839668.
Cyanidin <=> Cyanidin 3-O-glucoside. Cyanidin + UDP-glucose <=> Cyanidin 3-O-glucoside + UDP (R06535, EC 2.4.1.115). Catalysed by anthocyanidin 3-O-glucosyltransferase: 100841090.
(-)-Epigallocatechin <=> Delphinidin. (-)-Epigallocatechin + 2 NADP+ <=> Delphinidin + 2 NADPH + H+ (R06543, EC 1.3.1.77). Catalysed by anthocyanidin reductase: 100834459, 100834762, 100835070.
Leucodelphinidin <=> Dihydromyricetin. Leucodelphinidin + NADP+ <=> Dihydromyricetin + NADPH + H+ (R05038, EC 1.1.1.219). Catalysed by bifunctional dihydroflavonol 4-reductase/flavanone 4-reductase: 100845692.
Leucodelphinidin <=> (+)-Gallocatechin. Leucodelphinidin + NADPH + H+ <=> (+)-Gallocatechin + NADP+ + H2O (R06533, EC 1.17.1.3). Catalysed by leucoanthocyanidin reductase: 100839668.
Delphinidin <=> Delphinidin 3-O-glucoside. Delphinidin + UDP-glucose <=> Delphinidin 3-O-glucoside + UDP (R06536, EC 2.4.1.115). Catalysed by anthocyanidin 3-O-glucosyltransferase: 100841090.
Lathosterol <=> 7-Dehydrocholesterol. Lathosterol + 2 Ferrocytochrome b5 + Oxygen + 2 H+ <=> 7-Dehydrocholesterol + 2 Ferricytochrome b5 + 2 H2O (R07215, EC 1.14.19.20). Catalysed by Delta7-sterol 5-desaturase: 100823877.
1,7-Dimethylxanthine <=> 1,7-Dimethyluric acid. 1,7-Dimethylxanthine + Oxygen + H2O <=> 1,7-Dimethyluric acid + Hydrogen peroxide (R07977, EC 1.17.3.2). Catalysed by xanthine dehydrogenase/oxidase: 100827961.
Primary fluorescent chlorophyll catabolite <=> Red chlorophyll catabolite. Primary fluorescent chlorophyll catabolite + 2 Oxidized ferredoxin <=> Red chlorophyll catabolite + 2 Reduced ferredoxin + 2 H+ (R09032, EC 1.3.7.12). Catalysed by red chlorophyll catabolite reductase: 100843855.
Long-chain aldehyde <=> Alkane. Long-chain aldehyde <=> Alkane + CO (R09466, EC 4.1.99.5). Catalysed by aldehyde decarbonylase: 100821253, 100825208, 100833295, 100833807, 100833914, 100837949, 100841405, 100843568.
(2E,6E)-Farnesol <=> trans,trans-Farnesyl phosphate. (2E,6E)-Farnesol + CTP <=> trans,trans-Farnesyl phosphate + CDP (R09849, EC 2.7.1.216). Catalysed by farnesol kinase: 100826738, 100838535.
(+)-Secoisolariciresinol <=> (-)-Lariciresinol. (+)-Secoisolariciresinol + NADP+ <=> (-)-Lariciresinol + NADPH + H+ (R10228, EC 1.23.1.4). Catalysed by pinoresinol/lariciresinol reductase: 100842184.
(-)-Lariciresinol <=> (-)-Pinoresinol. (-)-Lariciresinol + NADP+ <=> (-)-Pinoresinol + NADPH + H+ (R10227, EC 1.23.1.3). Catalysed by pinoresinol/lariciresinol reductase: 100842184.
(2E,6E)-Farnesol <=> 2-trans,6-trans-Farnesal. (2E,6E)-Farnesol + NAD+ <=> 2-trans,6-trans-Farnesal + NADH + H+ (R10412, EC 1.1.1.354). Catalysed by NAD+-dependent farnesol dehydrogenase: 100829741.
Very-long-chain (3R)-3-hydroxyacyl-CoA <=> Very-long-chain 3-oxoacyl-CoA. Very-long-chain (3R)-3-hydroxyacyl-CoA + NADP+ <=> Very-long-chain 3-oxoacyl-CoA + NADPH + H+ (R10826, EC 1.1.1.330). Catalysed by 17beta-estradiol 17-dehydrogenase / very-long-chain 3-oxoacyl-CoA reductase: 100821460, 100825675, 100827587, 100833506, 100840094, 100846467.
Very-long-chain (3R)-3-hydroxyacyl-CoA <=> Very-long-chain trans-2,3-dehydroacyl-CoA. Very-long-chain (3R)-3-hydroxyacyl-CoA <=> Very-long-chain trans-2,3-dehydroacyl-CoA + H2O (R10827, EC 4.2.1.134). Catalysed by very-long-chain (3R)-3-hydroxyacyl-CoA dehydratase: 100821089, 100840117, 100842646, 106866263.
Very-long-chain trans-2,3-dehydroacyl-CoA <=> Very-long-chain acyl-CoA. Very-long-chain acyl-CoA + NADP+ <=> Very-long-chain trans-2,3-dehydroacyl-CoA + NADPH + H+ (R10828, EC 1.3.1.93). Catalysed by very-long-chain enoyl-CoA reductase: 100830422.
Bacteriochlorophyll a <=> Geranylgeranyl bacteriochlorophyllide a. Bacteriochlorophyll a + 3 NADP+ <=> Geranylgeranyl bacteriochlorophyllide a + 3 NADPH + 3 H+ (R11226, EC 1.3.1.111). Catalysed by geranylgeranyl diphosphate/geranylgeranyl-bacteriochlorophyllide a reductase: 100821798, 100836154.
Dihydro-4-coumaroyl-CoA <=> Phloretin. Dihydro-4-coumaroyl-CoA + 3 Malonyl-CoA <=> Phloretin + 4 CoA + 3 CO2 (R12117, EC 2.3.1.74). Catalysed by chalcone synthase: 100829639.
9-Hydroxy-12-oxo-10(E),15(Z)-octadecadienoic acid <=> 9-Hydroxy-12-oxo-15(Z)-octadecenoic acid. 9-Hydroxy-12-oxo-10(E),15(Z)-octadecadienoic acid + NADPH + H+ <=> 9-Hydroxy-12-oxo-15(Z)-octadecenoic acid + NADP+ (R12141, EC 1.3.1.-). Catalysed by chloroplastic oxoene reductase: 100823424, 100829562, 100841159, 100841463.
Links (11R)-Carlactonoic acid and (11R)-Methyl carlactonoate. (11R)-Carlactonoic acid + S-Adenosyl-L-methionine <=> (11R)-Methyl carlactonoate + S-Adenosyl-L-homocysteine (R13561, EC 2.1.1.-). Catalysed by carlactonoate methyltransferase: 100833577.
Links (11R)-Methyl carlactonoate and (11R)-Hydroxymethyl carlactonoate. (11R)-Methyl carlactonoate + 2-Oxoglutarate + Oxygen <=> (11R)-Hydroxymethyl carlactonoate + Succinate + CO2 (R13562, EC 1.14.11.-). Catalysed by methylcarlactonoate oxidoreductase: 100844860.
UDP-glucose <=> D-Glucose 1-phosphate. UDP-glucose + H2O <=> UMP + D-Glucose 1-phosphate (R00287, EC 3.6.1.9). Catalysed by ectonucleotide pyrophosphatase/phosphodiesterase family member 1/3: 100843949.
UDP-glucose <=> D-Glucose 1-phosphate. UTP + D-Glucose 1-phosphate <=> Diphosphate + UDP-glucose (R00289, EC 2.7.7.64, 2.7.7.9). Catalysed by UTP--glucose-1-phosphate uridylyltransferase: 100829721, 100830469; UDP-sugar pyrophosphorylase: 100845164.
UDP-glucose <=> Amylose. UDP-glucose + Amylose <=> UDP + Amylose (R00292, EC 2.4.1.242). Catalysed by granule-bound starch synthase: 100832486, 100842237.
D-Fructose <=> D-Fructose 6-phosphate. ATP + D-Fructose <=> ADP + D-Fructose 6-phosphate (R00760, EC 2.7.1.1, 2.7.1.4). Catalysed by hexokinase: 100823060, 100824391, 100826327, 100830315, 100832143, 100835291, 100837243, 100838090, 100844559; fructokinase: 100831015, 100836360, 100837463.
UDP-glucose <=> Sucrose 6'-phosphate. UDP-glucose + D-Fructose 6-phosphate <=> UDP + Sucrose 6'-phosphate (R00766, EC 2.4.1.14). Catalysed by sucrose-phosphate synthase: 100825323, 100828234, 100831622, 100843974, 100844859.
Sucrose 6'-phosphate <=> Sucrose. Sucrose 6'-phosphate + H2O <=> Sucrose + Orthophosphate (R00805, EC 3.1.3.24). Catalysed by sucrose-6-phosphatase: 100829936, 100832864.
Sucrose <=> D-Fructose. Sucrose + H2O <=> D-Fructose + D-Glucose (R00801, EC 3.2.1.20, 3.2.1.26). Catalysed by alpha-glucosidase: 100822109, 100824447; beta-fructofuranosidase: 100821731, 100826413, 100830484, 100837729, 100838542, 100843896, 100845254; beta-fructofuranosidase: 100823914, 100824983, 100828799, 100833103, 100833137, 100833452, 100842262, 100842899.
Sucrose <=> UDP-glucose. UDP-glucose + D-Fructose <=> UDP + Sucrose (R00806, EC 2.4.1.13). Catalysed by sucrose synthase: 100820943, 100821418, 100836007, 100839938, 100840503, 100841916.
UDP-glucose <=> alpha,alpha'-Trehalose 6-phosphate. UDP-glucose + alpha-D-Glucose 6-phosphate <=> UDP + alpha,alpha'-Trehalose 6-phosphate (R02737, EC 2.4.1.15). Catalysed by trehalose 6-phosphate synthase/phosphatase: 100820838, 100821815, 100824241, 100826807, 100828278, 100829189, 100836339, 100841352, 100844084.
alpha,alpha'-Trehalose 6-phosphate <=> alpha,alpha-Trehalose. alpha,alpha'-Trehalose 6-phosphate + H2O <=> alpha,alpha-Trehalose + Orthophosphate (R02778, EC 3.1.3.12). Catalysed by trehalose 6-phosphate phosphatase: 100824359, 100826238, 100828724, 100830472, 100834071, 100836365, 100839839, 100840978, 100841489, 100843888; trehalose 6-phosphate synthase/phosphatase: 100820838, 100821815, 100824241, 100826807, 100828278, 100829189, 100836339, 100841352, 100844084.
Links UDP-glucose and UDP-6-sulfoquinovose. UDP-glucose + Sulfite <=> UDP-6-sulfoquinovose + H2O (R05775, EC 3.13.1.1). Catalysed by UDP-sulfoquinovose synthase: 100839228, 100840118.
(S)-3-Methyl-2-oxopentanoic acid + Enzyme N6-(lipoyl)lysine <=> [Dihydrolipoyllysine-residue (2-methylpropanoyl)transferase] S-(2-methylbutanoyl)dihydrolipoyllysine + CO2 (R04225, EC 1.2.4.4). Catalysed by 2-oxoisovalerate dehydrogenase E1 component subunit alpha: 100845243; 2-oxoisovalerate dehydrogenase E1 component subunit beta: 100822469.
Prephytoene diphosphate <=> all-trans-Phytoene + Diphosphate (R07270, EC 2.5.1.32). Catalysed by 15-cis-phytoene synthase: 100831790, 100832896, 100844630.
Episterol + 2 Ferrocytochrome b5 + Oxygen + 2 H+ <=> 5,7,24(28)-Ergostatrienol + 2 Ferricytochrome b5 + 2 H2O (R07505). Catalysed by Delta7-sterol 5-desaturase: 100823877.
Enzyme N6-(dihydrolipoyl)lysine + NAD+ <=> Enzyme N6-(lipoyl)lysine + NADH + H+ (R07618, EC 1.8.1.4). Catalysed by dihydrolipoyl dehydrogenase: 100823154, 100826755, 100830109, 100837564.

[Other genes on the map]
100840523: pyruvate, phosphate dikinase 2 isoform X2 [K01006; EC 2.7.9.1]
100821811: pyruvate decarboxylase 1 [K01568; EC 4.1.1.1]
100828933: pyruvate decarboxylase 2 [K01568; EC 4.1.1.1]
100821425: N-carbamoylputrescine amidase [K12251; EC 3.5.1.53]
100832967: cytochrome P450 734A2 isoform X2 [K15639; EC 1.14.-.-]
100836816: cytochrome P450 734A5 [K15639; EC 1.14.-.-]
100843159: cytochrome P450 734A6 isoform X2 [K15639; EC 1.14.-.-]
100843945: cytochrome P450 734A4 [K15639; EC 1.14.-.-]
100831495: cytochrome P450 711A1 [K20771; EC 1.14.-.-]
100836792: cytochrome P450 711A1 [K20771; EC 1.14.-.-]
100838931: cytochrome P450 711A1 [K20771; EC 1.14.-.-]
100841101: cytochrome P450 711A1 [K20771; EC 1.14.-.-]
100845194: cytochrome P450 711A1-like [K20771; EC 1.14.-.-]
100824869: gamma-glutamyl peptidase 3 [K22314; EC 3.4.19.16]
100831672: gamma-glutamyl peptidase 5 [K22314; EC 3.4.19.16]
100832775: gamma-glutamyl peptidase 5 [K22314; EC 3.4.19.16]

[Modules complete in this genome]
Lysine biosynthesis, DAP aminotransferase pathway, aspartate => lysine (M00527)
Tocopherol/tocotorienol biosynthesis, homogentisate + phytyl/geranylgeranyl-PP => tocopherol/tocotorienol (M00112)
Jasmonic acid biosynthesis (M00113)
Valine/isoleucine biosynthesis, pyruvate => valine / 2-oxobutanoate => isoleucine (M00019)
Cysteine biosynthesis, serine => cysteine (M00021)
Shikimate pathway, phosphoenolpyruvate + erythrose-4P => chorismate (M00022)
Tryptophan biosynthesis, chorismate => tryptophan (M00023)
Riboflavin biosynthesis, plants and bacteria, GTP => riboflavin/FMN/FAD (M00125)
Ethylene biosynthesis, methionine => ethylene (M00368)
C10-C20 isoprenoid biosynthesis, bacteria (M00364)
C10-C20 isoprenoid biosynthesis, plants (M00366)
Histidine biosynthesis, PRPP => histidine (M00026)
Tyrosine biosynthesis, chorismate => arogenate => tyrosine (M00040)
Flavanone biosynthesis, phenylalanine => naringenin (M00137)
Glyoxylate cycle (M00012)
Abscisic acid biosynthesis, plants, 9'-cis-neoxanthin/9-cis-violaxanthin => abscisic acid (M00372)
Ascorbate biosynthesis, plants, fructose-6P => ascorbate (M00114)
Cyanogenic glycoside biosynthesis, tyrosine => dhurrin (M00369)
Threonine biosynthesis, aspartate => homoserine => threonine (M00018)
Heme biosynthesis, plants and bacteria, glutamate => heme (M00121)
C5 isoprenoid biosynthesis, mevalonate pathway (M00095)
C5 isoprenoid biosynthesis, non-mevalonate pathway (M00096)
Lycopene biosynthesis, geranylgeranyl-PP => lycopene (M00097)
Photorespiration (M00532)
Leucine biosynthesis, 2-oxoisovalerate => 2-oxoisocaproate (M00432)
Phenylalanine biosynthesis, chorismate => arogenate => phenylalanine (M00910)
Gibberellin A12 biosynthesis, plants, GAPP => GA12 (M00927)
Phytosterol biosynthesis, squalene 2,3-epoxide => campesterol/sitosterol (M00917)
Phylloquinone biosynthesis, chorismate (+ phytyl-PP) => phylloquinol (M00932)
Plastoquinone biosynthesis, homogentisate + solanesyl-PP => plastoquinol (M00933)
Mugineic acid biosynthesis, methionine => 3-epihydroxymugineic acid (M00953)
Melatonin biosynthesis, plants, tryptophan => serotonin => melatonin (M00936)
Gibberellin A4/A1 biosynthesis, plants, GA12/GA53 => GA4/GA1 (M00928)
Lutein biosynthesis, plants, lycopene => lutein (M01040)
Xanthophyll cycle (M01046)
Zeaxanthin biosynthesis, lycopene => beta-carotene => zeaxanthin (M01045)
